One subsystem of Achromobacter xylosoxidans GCA_003177325.1 (cristalzucsd/Achromobacter_xylosoxidans), a genome-scale metabolic model of Achromobacter xylosoxidans: 4 reactions and 4 genes.
The model file names no subsystems; reactions are grouped by the subsystem or pathway that their identifiers have in BiGG, VMH, KEGG or MetaCyc, so a group may be only a fragment of its pathway.

1. 4 Hydroxyphenylpyruvateoxygen oxidoreductase, EC 1.13.11.27
   3-(4-Hydroxyphenyl)pyruvate + O2 => CO2 + Homogentisate  (cytoplasm)
   Genes: G_PWV39333__46__1

2. Homogentisateoxygen 1 2 oxidoreductase decyclizing, EC 1.13.11.5
   O2 + Homogentisate => H+ + 4 Maleylacetoacetate  (cytoplasm)
   Genes: G_PWV43076__46__1 or G_PWV43076__46__1

3. Maleylacetoacetate isomerase, EC 5.2.1.2
   4 Maleylacetoacetate => 4 Fumarylacetoacetate  (cytoplasm)
   Genes: G_PWV42897__46__1

4. Fumarylacetoacetase, EC 3.7.1.2
   H2O + 4 Fumarylacetoacetate => H+ + Acetoacetate + Fumarate  (cytoplasm)
   Genes: G_PWV43075__46__1

Subsystem: Tyrosine metabolism